One subsystem of AGORA 1.03 Cetobacterium somerae ATCC BAA-47401, a genome-scale metabolic model of Cetobacterium somerae ATCC BAA-47401: 8 reactions and 11 genes.

1. thiazole phosphate synthesis
   ATP + L-cysteine + 1-deoxy-D-xylulose 5-phosphate + L-tyrosine -> 4-Hydroxy-benzyl alcohol + 4-Methyl-5-(2-phosphoethyl)-thiazole + L-alanine + AMP + CO2 + H2O + H+ + Diphosphate  (cytosol)
   Genes: unknown genes and g.209858.CDS.82 and g.209858.CDS.994 and (g.209858.CDS.1873 or g.209858.CDS.2016) and g.209858.CDS.269

2. thiamine-phosphate diphosphorylase, EC 2.5.1.3
   2-Methyl-4-amino-5-hydroxymethylpyrimidine diphosphate + 4-Methyl-5-(2-phosphoethyl)-thiazole + H+ -> Diphosphate + Thiamin monophosphate  (cytosol)
   Genes: g.209858.CDS.441

3. thiamine-phosphate kinase, EC 2.7.4.16
   ATP + Thiamin monophosphate -> ADP + Thiamine diphosphate  (cytosol)
   Genes: g.209858.CDS.265

4. Thiamin Pyrophosphokinase (Ec 2.7.6.2)
   ATP + Thiamin -> AMP + H+ + Thiamine diphosphate  (cytosol)
   Genes: g.209858.CDS.76

5. thiaminase, EC 3.5.99.2
   H2O + Thiamin -> 4-Amino-5-hydroxymethyl-2-methylpyrimidine + 4-Methyl-5-(2-hydroxyethyl)-thiazole + H+  (cytosol)
   Genes: g.209858.CDS.1704

6. hydroxymethylpyrimidine kinase (ATP), EC 2.7.1.49
   4-Amino-5-hydroxymethyl-2-methylpyrimidine + ATP -> 4-Amino-2-methyl-5-phosphomethylpyrimidine + ADP + H+  (cytosol)
   Genes: g.209858.CDS.727

7. phosphomethylpyrimidine kinase, EC 2.7.4.7
   4-Amino-2-methyl-5-phosphomethylpyrimidine + ATP -> 2-Methyl-4-amino-5-hydroxymethylpyrimidine diphosphate + ADP  (cytosol)
   Genes: g.209858.CDS.727

8. hydroxyethylthiazole kinase, EC 2.7.1.50
   4-Methyl-5-(2-hydroxyethyl)-thiazole + ATP -> 4-Methyl-5-(2-phosphoethyl)-thiazole + ADP + H+  (cytosol)
   Genes: g.209858.CDS.84

Genes: g.209858.CDS.84, g.209858.CDS.727, g.209858.CDS.82, g.209858.CDS.994, g.209858.CDS.1873, g.209858.CDS.2016, g.209858.CDS.269, g.209858.CDS.76, g.209858.CDS.1704, g.209858.CDS.265, g.209858.CDS.441

Subsystem: Thiamine metabolism